Cardiolipin Biosynthesis CL(18:1(11Z)/16:0/18:1(11Z)/18:2(9Z,12Z)) (SMP0028421, PW029298)

Organism: Homo sapiens
Category: Metabolite Pathway / Metabolic

Summary
Cardiolipin (CL) is an important component of the inner mitochondrial membrane where it constitutes about 20% of the total lipid composition. It is essential for the optimal function of numerous enzymes that are involved in mitochondrial energy metabolism. (Wikipedia) Cardiolipin biosynthesis occurs mainly in the mitochondria, but there also exists an alternative synthesis route for CDP-diacylglycerol that takes place in the endoplasmic reticulum. This second route may supplement this pathway. All membrane-localized enzymes are coloured dark green in the image. First, dihydroxyacetone phosphate (or glycerone phosphate) from glycolysis is used by the cytosolic enzyme glycerol-3-phosphate dehydrogenase [NAD(+)] to synthesize sn-glycerol 3-phosphate. Second, the mitochondrial outer membrane enzyme glycerol-3-phosphate acyltransferase esterifies an acyl-group to the sn-1 position of sn-glycerol 3-phosphate to form 1-acyl-sn-glycerol 3-phosphate (lysophosphatidic acid or LPA). Third, the enzyme 1-acyl-sn-glycerol-3-phosphate acyltransferase converts LPA into phosphatidic acid (PA or 1,2-diacyl-sn-glycerol 3-phosphate) by esterifying an acyl-group to the sn-2 position of the glycerol backbone. PA is then transferred to the inner mitochondrial membrane to continue cardiolipin synthesis. Fourth, magnesium-dependent phosphatidate cytidylyltransferase catalyzes the conversion of PA into CDP-diacylglycerol. Fifth, CDP-diacylglycerol--glycerol-3-phosphate 3-phosphatidyltransferase synthesizes phosphatidylglycerophosphate (PGP). Sixth, phosphatidylglycerophosphatase and protein-tyrosine phosphatase dephosphorylates PGP to form phosphatidylglycerol (PG). Last, cardiolipin synthase catalyzes the synthesis of cardiolipin by transferring a phosphatidyl group from a second CDP-diacylglycerol to PG. It requires a divalent metal cation cofactor.

Proteins
Phosphatidate cytidylyltransferase 2 (CDS2, O95674); Cardiolipin synthase (CRLS1, Q9UJA2); CDP-diacylglycerol--glycerol-3-phosphate 3-phosphatidyltransferase, mitochondrial (PGS1, Q32NB8); Glycerol-3-phosphate acyltransferase 1, mitochondrial (GPAM, Q9HCL2); Glycerol-3-phosphate dehydrogenase [NAD(+)], cytoplasmic (GPD1, P21695); Phosphatidylglycerophosphatase and protein-tyrosine phosphatase 1 (PTPMT1, Q8WUK0); 1-acyl-sn-glycerol-3-phosphate acyltransferase epsilon (AGPAT5, Q9NUQ2)

Metabolites
CDP-DG(18:1(11Z)/16:0); CDP-DG(18:1(11Z)/18:2(9Z,12Z)); CL(18:1(11Z)/16:0/18:1(11Z)/18:2(9Z,12Z)); Coenzyme A; Cytidine monophosphate; Cytidine triphosphate; Dihydroxyacetone phosphate; Glycerol 3-phosphate; Hydrogen Ion; LPA(18:1(11Z)/0:0); NAD; NADH; PA(18:1(11Z)/16:0); PG(18:1(11Z)/16:0); PGP(18:1(11Z)/16:0); Palmityl-CoA; Phosphate; Pyrophosphate; Water; cis-Vaccenoyl-CoA

Steps
1. NADH + Dihydroxyacetone phosphate + Hydrogen Ion => NAD + Glycerol 3-phosphate; catalyst: Glycerol-3-phosphate dehydrogenase [NAD(+)], cytoplasmic (GPD1)
2. Glycerol 3-phosphate + cis-Vaccenoyl-CoA => Coenzyme A + LPA(18:1(11Z)/0:0); catalyst: Glycerol-3-phosphate acyltransferase 1, mitochondrial (GPAM)
3. Palmityl-CoA + LPA(18:1(11Z)/0:0) => Coenzyme A + PA(18:1(11Z)/16:0); catalyst: 1-acyl-sn-glycerol-3-phosphate acyltransferase epsilon (AGPAT5)
4. Cytidine triphosphate + PA(18:1(11Z)/16:0) => CDP-DG(18:1(11Z)/16:0) + Pyrophosphate; catalyst: Phosphatidate cytidylyltransferase 2 (CDS2); EC 2.7.7.41
5. CDP-DG(18:1(11Z)/16:0) + Glycerol 3-phosphate => Cytidine monophosphate + PGP(18:1(11Z)/16:0); catalyst: CDP-diacylglycerol--glycerol-3-phosphate 3-phosphatidyltransferase, mitochondrial (PGS1); EC 2.7.8.5
6. Water + PGP(18:1(11Z)/16:0) => PG(18:1(11Z)/16:0) + Phosphate; catalyst: Phosphatidylglycerophosphatase and protein-tyrosine phosphatase 1 (PTPMT1)
7. PG(18:1(11Z)/16:0) + CDP-DG(18:1(11Z)/18:2(9Z,12Z)) => Cytidine monophosphate + CL(18:1(11Z)/16:0/18:1(11Z)/18:2(9Z,12Z)); catalyst: Cardiolipin synthase (CRLS1)

Linked pathways
Glycolysis via Dihydroxyacetone phosphate

References
PMID 16678169, PMID 21173190, PMID 22409430, PMID 18238778, PMID 16460752, PMID 24549054, PMID 7772607, PMID 14702039, PMID 17974005